Glycerophospholipid metabolism in Latilactobacillus curvatus
Subsystem of Latilactobacillus_curvatus_ELA204033_testmultiplegenomes (TheMEMOLab/SalmonMicrobialGenomeAtlas_SMGA), a genome-scale metabolic model of Latilactobacillus curvatus. It holds 5 reactions and 6 genes.
The model file names no subsystems; reactions are grouped by the subsystem or pathway that their identifiers have in BiGG, VMH, KEGG or MetaCyc, so a group may be only a fragment of its pathway.

- H2O + Sn-Glycero-3-phosphocholine -> H+ + Glycerol 3-phosphate + Choline in the cytosol. sn Glycero 3 phosphocholine glycerophosphohydrolase (EC 3.1.4.2, 3.1.4.46), encoded by Latilactobacillus_curvatus_ELA204033__testmultiplegenomes.RAST.CDS.664 or Latilactobacillus_curvatus_ELA204033__testmultiplegenomes.RAST.CDS.312 or Latilactobacillus_curvatus_ELA204033__testmultiplegenomes.RAST.CDS.1120 or Latilactobacillus_curvatus_ELA204033__testmultiplegenomes.RAST.CDS.1603.
- NAD+ + Glycerol 3-phosphate <-> H+ + NADH + Dihydroxyacetone phosphate in the cytosol. sn Glycerol 3 phosphate NAD plus 2 oxidoreductase (EC 1.1.1.8, 1.1.1.94), encoded by Latilactobacillus_curvatus_ELA204033__testmultiplegenomes.RAST.CDS.356.
- NADP+ + Glycerol 3-phosphate <-> H+ + NADPH + Dihydroxyacetone phosphate in the cytosol. sn Glycerol 3 phosphate NADP plus 2 oxidoreductase (EC 1.1.1.94), encoded by Latilactobacillus_curvatus_ELA204033__testmultiplegenomes.RAST.CDS.356.
- H+ + FAD + Glycerol 3-phosphate <-> Dihydroxyacetone phosphate + FADH2 in the cytosol. sn Glycerol 3 phosphate acceptor 2 oxidoreductase (EC 1.1.5.3, 1.1.99.5), encoded by Latilactobacillus_curvatus_ELA204033__testmultiplegenomes.RAST.CDS.716.
- H2O + Sn-Glycero-3-phosphoethanolamine -> H+ + Glycerol 3-phosphate + Ethanolamine in the cytosol. sn Glycero 3 phosphoethanolamine glycerophosphohydrolase (EC 3.1.4.2, 3.1.4.46), encoded by Latilactobacillus_curvatus_ELA204033__testmultiplegenomes.RAST.CDS.1603 or Latilactobacillus_curvatus_ELA204033__testmultiplegenomes.RAST.CDS.1120 or Latilactobacillus_curvatus_ELA204033__testmultiplegenomes.RAST.CDS.312 or Latilactobacillus_curvatus_ELA204033__testmultiplegenomes.RAST.CDS.664.

Genes: Latilactobacillus_curvatus_ELA204033__testmultiplegenomes.RAST.CDS.356, Latilactobacillus_curvatus_ELA204033__testmultiplegenomes.RAST.CDS.716, Latilactobacillus_curvatus_ELA204033__testmultiplegenomes.RAST.CDS.664, Latilactobacillus_curvatus_ELA204033__testmultiplegenomes.RAST.CDS.312, Latilactobacillus_curvatus_ELA204033__testmultiplegenomes.RAST.CDS.1120, Latilactobacillus_curvatus_ELA204033__testmultiplegenomes.RAST.CDS.1603